One subsystem of GCA_036503815.1 (dienerlab/2026_strain_course), a genome-scale metabolic model of an organism or community that the file does not name: 3 reactions and 7 genes.

- NAD + CoA + 3-Oxo-2-methylpropanoate → CO2 + NADH + Propionyl-CoA in the cytosol. 2-Methyl-3-oxopropanoate:NAD+ oxidoreductase (CoA-propanoylating) (EC 1.2.1.27), encoded by AP027764_1_1132 or AP027764_1_131 or AP027764_1_2346 or AP027764_1_2454 or AP027764_1_2478 or AP027764_1_2542 or AP027764_1_3505.
- H2O + NAD + CoA + 3-Oxo-2-methylpropanoate → H+ + NADH + H2CO3 + Propionyl-CoA in the cytosol. 3-Oxopropanoate:NAD+ oxidoreductase (decarboxylating, CoA-acetylating) (EC 1.2.1.27), encoded by AP027764_1_1132 or AP027764_1_131 or AP027764_1_2346 or AP027764_1_2454 or AP027764_1_2478 or AP027764_1_2542 or AP027764_1_3505.
- NAD + CoA + (2S)-2-methyl-3-oxopropanoate → CO2 + NADH + Propionyl-CoA in the cytosol. (S)-Methylmalonate semialdehyde:NAD+ oxidoreductase (CoA-propanoylating) (EC 1.2.1.27), encoded by AP027764_1_1132 or AP027764_1_131 or AP027764_1_2346 or AP027764_1_2454 or AP027764_1_2478 or AP027764_1_2542 or AP027764_1_3505.

Genes: AP027764_1_1132, AP027764_1_131, AP027764_1_2346, AP027764_1_2454, AP027764_1_2478, AP027764_1_2542, AP027764_1_3505

Subsystem: 2,4-dinitrotoluene degradation